Cysteine and methionine metabolism in Streptococcus pneumoniae (strain JJA)
Subsystem of Path2Models BMID000000140456, a genome-scale metabolic model of Streptococcus pneumoniae (strain JJA). It holds 31 reactions and 29 genes.
The model assigns no subsystems; reactions are grouped by the KEGG pathway of their KEGG reaction, so a group may be only a fragment of its pathway. Arrows are two-way because the pipeline did not curate directions.

- ATP + L-aspartate(1-) <=> 4-phosphonato-L-aspartic acid(2-) + ADP in the intracellular. ATP:L-aspartate 4-phosphotransferase (EC 2.7.2.4), encoded by SPJ_0400 or MetaCyc_GI12_392_MONOMER.
- H(+) + 4-phosphonato-L-aspartic acid(2-) + NADPH <=> L-aspartate 4-semialdehyde + NADP(+) + phosphate in the intracellular. L-Aspartate-4-semialdehyde:NADP+ oxidoreductase (phosphorylating) (EC 1.2.1.11), encoded by SPJ_0954 or MetaCyc_GI12_936_MONOMER.
- H(+) + NADH(2-) + L-aspartate 4-semialdehyde <=> L-homoserine zwitterion + NAD(+) in the intracellular. L-Homoserine:NAD+ oxidoreductase (EC 1.1.1.3), encoded by SPJ_1261.
- H(+) + L-aspartate 4-semialdehyde + NADPH <=> L-homoserine zwitterion + NADP(+) in the intracellular. L-homoserine:NADP+ oxidoreductase (EC 1.1.1.3), encoded by SPJ_1261 or MetaCyc_GI12_1237_MONOMER.
- CoA + O-succinyl-L-homoserinate(1-) <=> L-homoserine zwitterion + succinyl-CoA(5-) in the intracellular. Succinyl-CoA:L-homoserine O-succinyltransferase (EC 2.3.1.46), encoded by SPJ_1482.
- H(+) + NADH(2-) + 3-mercaptopyruvate <=> NAD(+) + 3-Mercaptolactate in the intracellular. 3-Mercaptolactate:NAD+ oxidoreductase (EC 1.1.1.27), encoded by SPJ_1135.
- adenine + 5-S-methyl-5-thio-alpha-D-ribofuranose <=> 5'-S-methyl-5'-thioadenosine + H2O in the intracellular. Methylthioadenosine methylthioribohydrolase (EC 3.2.2.16, 3.2.2.9), encoded by SPJ_0932 or MetaCyc_GI12_914_MONOMER.
- H(+) + spermidine(3+) + 5'-S-methyl-5'-thioadenosine <=> putrescine + S-adenosylmethioninaminium in the intracellular. S-adenosylmethioninamine:putrescine 3-aminopropyltransferase (EC 2.5.1.16), encoded by SPJ_0859 or MetaCyc_GI12_843_MONOMER.
- H(+) + 5'-S-methyl-5'-thioadenosine + spermine(4+) <=> spermidine(3+) + S-adenosylmethioninaminium in the intracellular. S-adenosylmethioninamine:spermidine 3-aminopropyltransferase (EC 2.5.1.16, 2.5.1.22), encoded by SPJ_0859 or MetaCyc_GI12_843_MONOMER.
- H(+) + S-adenosyl-L-methionine <=> CO(2) + S-adenosylmethioninaminium in the intracellular. S-adenosyl-L-methionine carboxy-lyase [(5-deoxy-5-adenosyl)(3-aminopropyl)methylsulfonium-forming] (EC 4.1.1.50), no gene assigned.
- H2O + L-cystathionine dizwitterion <=> homocysteine zwitterion + NH4(+) + pyruvate in the intracellular. L-cystathionine L-homocysteine-lyase (deaminating; pyruvate-forming) (EC 4.4.1.8), encoded by SPJ_1428 or MetaCyc_GI12_610_MONOMER.
- homocysteine zwitterion + 5-methyltetrahydropteroyltri-L-glutamate(4-) <=> tetrahydropteroyltri-L-glutamate(4-) + L-methionine zwitterion in the intracellular. 5-Methyltetrahydropteroyltri-L-glutamate:L-homocysteine S-methyltransferase (EC 2.1.1.14), encoded by SPJ_0540 or MetaCyc_GI12_529_MONOMER.
- H2O + ATP + L-methionine zwitterion <=> diphosphate(3-) + S-adenosyl-L-methionine + phosphate in the intracellular. ATP:L-methionine S-adenosyltransferase (EC 2.5.1.6), encoded by SPJ_0699 or MetaCyc_GI12_683_MONOMER.
- H(+) + S-adenosyl-L-homocysteine + L-methionine zwitterion <=> homocysteine zwitterion + S-adenosyl-L-methionine in the intracellular. S-Adenosyl-L-methionine:L-homocysteine S-methyltransferase (EC 2.1.1.-, 2.1.1.10), encoded by SPJ_0540.
- homocysteine zwitterion + (S)-4,5-dihydroxypentane-2,3-dione <=> S-(5-deoxy-D-ribos-5-yl)-L-homocysteine zwitterion in the intracellular. S-(5-deoxy-D-ribos-5-yl)-L-homocysteine homocysteine-lyase [(4S)-4,5-dihydroxypentan-2,3-dione-forming] (EC 4.4.1.21), encoded by SPJ_0332 or MetaCyc_GI12_325_MONOMER.
- adenine + S-(5-deoxy-D-ribos-5-yl)-L-homocysteine zwitterion <=> S-adenosyl-L-homocysteine + H2O in the intracellular. S-Adenosyl-L-homocysteine homocysteinylribohydrolase (EC 3.2.2.9), encoded by SPJ_0932 or MetaCyc_GI12_914_MONOMER.
- O-succinyl-L-homoserinate(1-) + hydrogen sulfide <=> homocysteine zwitterion + succinate(2-) in the intracellular. O4-succinyl-L-homoserine:hydrogen sulfide S-(3-amino-3-carboxypropyl)transferase (EC 2.5.1.-, 2.5.1.48, 4.2.99.9), encoded by SPJ_1429.
- H(+) + thioredoxin + trioxidosulfanidosulfate(1-) + O-acetyl-L-homoserine zwitterion <=> homocysteine zwitterion + thioredoxin disulfide + acetate + HSO(3)(-) in the intracellular. O-acetyl-L-homoserine acetate-lyase (L-homocysteine forming) (EC 2.5.1.49), encoded by SPJ_1429.
- acetate + L-cysteine zwitterion <=> O-acetyl-L-serine zwitterion + hydrogen sulfide in the intracellular. O3-acetyl-L-serine:hydrogen-sulfide 2-amino-2-carboxyethyltransferase (EC 2.5.1.47, 2.5.1.49, 2.5.1.65, 4.2.99.8), encoded by SPJ_2236 or MetaCyc_GI12_2201_MONOMER.
- CoA + O-acetyl-L-serine zwitterion <=> acetyl-CoA(4-) + L-serine in the intracellular. acetyl-CoA:L-serine O-acetyltransferase (EC 2.3.1.30), encoded by SPJ_0543 or MetaCyc_GI12_532_MONOMER.
- 2-aminoacrylic acid + H2O <=> L-serine in the intracellular. L-Serine hydro-lyase (EC 4.3.1.17), encoded by SPJ_0128 or SPJ_0129.
- H(+) + S-sulfo-L-cysteine + acetate <=> trioxidosulfanidosulfate(1-) + O-acetyl-L-serine zwitterion in the intracellular. O3-Acetyl-L-serine acetate-lyase (adding hydrogen sulfide) (EC 2.5.1.47, 2.5.1.48), encoded by MetaCyc_GI12_2201_MONOMER.
- H2O + L-cysteine zwitterion <=> H(+) + NH4(+) + pyruvate + hydrogen sulfide in the intracellular. L-Cysteine hydrogen-sulfide-lyase (deaminating; pyruvate-forming) (EC 4.1.99.1, 4.4.1.1, 4.4.1.8), encoded by SPJ_1428.
- O-acetyl-L-homoserine zwitterion + hydrogen sulfide <=> homocysteine zwitterion + acetate in the intracellular. O-acetyl-L-homoserine:hydrogen sulfide S-(3-amino-3-carboxypropyl)transferase (EC 2.5.1.49, 4.2.99.10, 4.2.99.8), encoded by SPJ_1429.
- H(+) + acetate + L-cystathionine dizwitterion <=> L-cysteine zwitterion + O-acetyl-L-homoserine zwitterion in the intracellular. O-Acetyl-L-homoserine succinate-lyase (adding cysteine) (EC 2.5.1.48, 2.5.1.49, 4.2.99.9), encoded by SPJ_1429.
- H(+) + succinate(2-) + L-cystathionine dizwitterion <=> L-cysteine zwitterion + O-succinyl-L-homoserinate(1-) in the intracellular. O-Succinyl-L-homoserine succinate-lyase (adding cysteine) (EC 2.5.1.48, 4.2.99.9), encoded by SPJ_1429 or MetaCyc_GI12_1400_MONOMER.
- H(+) + H2O + O-succinyl-L-homoserinate(1-) <=> 2 H(+) + NH4(+) + 2-oxobutanoate + succinate(2-) in the intracellular. O-Succinyl-L-homoserine succinate-lyase (deaminating; 2-oxobutanoate-forming) (EC 2.5.1.48, 4.2.99.9), encoded by SPJ_1429 or MetaCyc_GI12_1400_MONOMER.
- H2O + L-cystine zwitterion <=> NH4(+) + pyruvate + 3-disulfanyl-L-alanine zwitterion in the intracellular. L-Cystine L-Cysteine-lyase (deaminating) (EC 4.4.1.1, 4.4.1.8), encoded by SPJ_1428.
- L-methionine zwitterion + (6S)-5,6,7,8-tetrahydrofolate <=> homocysteine zwitterion + 5-methyltetrahydrofolate(2-) in the intracellular. 5-Methyltetrahydrofolate:L-homocysteine S-methyltransferase (EC 2.1.1.13, 2.1.1.14), encoded by SPJ_0540.
- homocysteine zwitterion + betaine <=> N,N-dimethylglycine zwitterion + L-methionine zwitterion in the intracellular. Trimethylaminoacetate:L-homosysteine S-methyltransferase (EC 2.1.1.5), encoded by SPJ_0540.
- 2-oxoglutarate + L-cysteate(1-) <=> 3-sulfonatopyruvate(2-) + L-glutamate in the intracellular. L-cysteate:2-oxoglutarate aminotransferase (EC 2.6.1.1), encoded by MetaCyc_GI12_1418_MONOMER.